One subsystem of AGORA2 Anaerococcus prevotii DSM 20548, a genome-scale metabolic model of Anaerococcus prevotii DSM 20548, version 2.01: 5 reactions and 5 genes.

1. 2-Hydroxybutyrate:NAD+ Oxidoreductase, EC 1.1.1.27
   2-Hydroxybutyrate + NAD+ <-> 2-Oxobutanoate + H+ + NADH  (cytosol)
   Genes: g.2043.peg.481 or g.2043.peg.467

2. Malonyl CoA pyruvate carboxytransferase
   Malonyl-CoA + Pyruvate <-> Acetyl-CoA + Oxaloacetate  (cytosol)
   Genes: g.2043.peg.1462

3. S 2 Methyl 3 oxopropanoyl CoA pyruvate carboxyltransferase
   (S)-methylmalonyl-CoA(5-) + Pyruvate <-> Oxaloacetate + Propanoyl-CoA  (cytosol)
   Genes: g.2043.peg.1462

4. Phosphate acetyltransferase, EC 2.3.1.8
   phosphate + Propanoyl-CoA -> CoA + Propanoyl phosphate  (cytosol)
   Genes: g.2043.peg.394

5. Propionate kinase, EC 2.7.2.1
   ADP + Propanoyl phosphate <-> ATP + Propionate  (cytosol)
   Genes: g.2043.peg.1442

Subsystem: Propanoate metabolism